PlantCoreMetabolism v1.3.0 (Toepfer-Lab/Anatomical_Constraints_C4): citrullinebiosynthesis
Organism: an organism or community that the file does not name
6 reactions.

reaction | equation | compartment | EC | gene rule | PMID
ARGINASE-RXN:Arginase | L-Arginine + H2O → L-ORNITHINE + Urea | mitochondrion | 3.5.3.1 | - | -
ORNITHINE-GLU-AMINOTRANSFORASE-RXN:Ornithine--oxo-acid aminotransferase | 2-KETOGLUTARATE + L-ORNITHINE ⇌ L GLUTAMATE GAMMA SEMIALDEHYDE + L-Glutamate | mitochondrion | 2.6.1.13 | - | -
SPONTPRO-RXN:NIL | L GLUTAMATE GAMMA SEMIALDEHYDE ⇌ H+ + L-DELTA-PYRROLINE_5-CARBOXYLATE + H2O | mitochondrion | - | - | -
ORNCARBAMTRANSFER-RXN:Ornithine carbamoyltransferase | L-ORNITHINE + CARBAMOYL-P ⇌ H+ + Pi + L-CITRULLINE | plastid | 2.1.3.3 | - | -
GLUTKIN-RXN:Glutamate 5-kinase | 0.65 ATP + L-Glutamate + 0.35 aATP → 0.76 H+ + 0.91 L-GLUTAMATE-5-P + 0.09 aL-GLUTAMATE-5-P_c + 0.5 ADP + 0.5 aADP | cytoplasm | 2.7.2.11 | - | -
SPONTPRO-RXN:NIL | L-GLUTAMATE-GAMMA-SEMIALDEHYDE_c ⇌ L-DELTA1-PYRROLINE-5-CARBOXYLATE_c + H2O | cytoplasm | - | - | -